One subsystem of modelKMX_Humantransferin (edkerk/pcSecYeastSpecies), a genome-scale metabolic model of an organism or community that the file does not name: 21470 reactions and 269 genes (part 53 of 97).
The model file names no subsystems; reactions are grouped by the subsystem or pathway that their identifiers have in BiGG, VMH, KEGG or MetaCyc, so a group may be only a fragment of its pathway.

10188. KLMA 40103 mature GLER COPI formation Arf1p Gea1p Gea2p Rer1p Erd2p Cop1p Sec26p Sec27p Sec21p Ret2p Sec28p Ret3p
   2 H2O [cytoplasm] + 2 GTP [cytoplasm] + KLMA 40103 mature[Golgi] [Golgi] -> 2 H+ [cytoplasm] + 2 phosphate [cytoplasm] + 2 GDP [cytoplasm] + KLMA 40103 mature COPI G1 [cytoplasm]

10189. KLMA 40103 mature GLER COPI uncoating and fission Rer1p Ret2p Cop1p Sec27p Sec21p Bet1p
   KLMA 40103 mature COPI G1 [cytoplasm] -> KLMA_40103_mature [endoplasmic reticulum]

10190. KLMA_40103_mature_GLER3_final demand
   KLMA_40103_mature [endoplasmic reticulum] -> KLMA_40103_folding [endoplasmic reticulum membrane]

10191. r_0375_1_complex_formation
   KLMA_40103_folding [endoplasmic reticulum membrane] -> r 0375 1 complex [cytoplasm]

10192. Importing KLMA_40110 into m
   KLMA 40110 peptide [cytoplasm] -> KLMA 40110 peptide [mitochondrion]

10193. export KLMA_40110 subunit from m
   KLMA 40110 subunit [mitochondrion] -> KLMA 40110 subunit [cytoplasm]

10194. KLMA_40111_Post_translation_PSTA_sec_BIP_NEFS_complex
   10 ATP [cytoplasm] + 10 H2O [cytoplasm] + KLMA 40111 translocate 3 [cytoplasm] -> 10 H+ [cytoplasm] + 10 ADP [cytoplasm] + 10 phosphate [cytoplasm] + KLMA_40111 [endoplasmic reticulum]

10195. KLMA_40111_Survaliancecplx formation of misfoled protein_Yos9p_Hrd1p_Hrd3p
   8 Ubiquitin for Transfer [cytoplasm] + KLMA_40111_misf_G5 [endoplasmic reticulum] -> 8 Ubiquitin [cytoplasm] + KLMA 40111 misf G6 [cytoplasm]

10196. KLMA 40111 mature LDSV Arf1p Sec3p Sec5p Sec6p Sec8p Sec10p Sec15p Exo70p Exo84p Sec4p Chc1p Clc1p
   H2O [cytoplasm] + GTP [cytoplasm] + KLMA 40111 mature[Golgi] [Golgi] -> H+ [cytoplasm] + phosphate [cytoplasm] + GDP [cytoplasm] + KLMA_40111_folding [cell envelope]

10197. r_0392_fwd_complex_formation
   KLMA_40111_folding [cell envelope] -> r 0392 fwd complex [cytoplasm]

10198. r_0392_rvs_complex_formation
   KLMA_40111_folding [cell envelope] -> r 0392 rvs complex [cytoplasm]

10199. KLMA_40123_Post_translation_PSTA_sec_BIP_NEFS_complex
   16 ATP [cytoplasm] + 16 H2O [cytoplasm] + KLMA 40123 translocate 3 [cytoplasm] -> 16 H+ [cytoplasm] + 16 ADP [cytoplasm] + 16 phosphate [cytoplasm] + KLMA_40123 [endoplasmic reticulum]

10200. KLMA_40123_Survaliancecplx formation of misfoled protein_Yos9p_Hrd1p_Hrd3p
   8 Ubiquitin for Transfer [cytoplasm] + KLMA_40123_misf_G5 [endoplasmic reticulum] -> 8 Ubiquitin [cytoplasm] + KLMA 40123 misf G6 [cytoplasm]

10201. KLMA 40123 mature LDSV Arf1p Sec3p Sec5p Sec6p Sec8p Sec10p Sec15p Exo70p Exo84p Sec4p Chc1p Clc1p
   H2O [cytoplasm] + GTP [cytoplasm] + KLMA 40123 mature[Golgi] [Golgi] -> H+ [cytoplasm] + phosphate [cytoplasm] + GDP [cytoplasm] + KLMA_40123_folding [cell envelope]

10202. r_1318_8_complex_formation
   KLMA_40123_folding [cell envelope] -> r 1318 8 complex [cytoplasm]

10203. r_1319_8_fwd_complex_formation
   KLMA_40123_folding [cell envelope] -> r 1319 8 fwd complex [cytoplasm]

10204. r_1319_8_rvs_complex_formation
   KLMA_40123_folding [cell envelope] -> r 1319 8 rvs complex [cytoplasm]

10205. r_1322_3_complex_formation
   KLMA_40123_folding [cell envelope] -> r 1322 3 complex [cytoplasm]

10206. r_1327_8_complex_formation
   KLMA_40123_folding [cell envelope] -> r 1327 8 complex [cytoplasm]

10207. r_1330_8_complex_formation
   KLMA_40123_folding [cell envelope] -> r 1330 8 complex [cytoplasm]

10208. r_1332_3_complex_formation
   KLMA_40123_folding [cell envelope] -> r 1332 3 complex [cytoplasm]

10209. r_1340_3_complex_formation
   KLMA_40123_folding [cell envelope] -> r 1340 3 complex [cytoplasm]

10210. r_1342_8_complex_formation
   KLMA_40123_folding [cell envelope] -> r 1342 8 complex [cytoplasm]

10211. r_1345_3_complex_formation
   KLMA_40123_folding [cell envelope] -> r 1345 3 complex [cytoplasm]

10212. r_1346_2_fwd_complex_formation
   KLMA_40123_folding [cell envelope] -> r 1346 2 fwd complex [cytoplasm]

10213. r_1346_2_rvs_complex_formation
   KLMA_40123_folding [cell envelope] -> r 1346 2 rvs complex [cytoplasm]

10214. r_1354_8_complex_formation
   KLMA_40123_folding [cell envelope] -> r 1354 8 complex [cytoplasm]

10215. r_1356_6_complex_formation
   KLMA_40123_folding [cell envelope] -> r 1356 6 complex [cytoplasm]

10216. r_1357_9_complex_formation
   KLMA_40123_folding [cell envelope] -> r 1357 9 complex [cytoplasm]

10217. r_1359_3_complex_formation
   KLMA_40123_folding [cell envelope] -> r 1359 3 complex [cytoplasm]

10218. r_1361_8_complex_formation
   KLMA_40123_folding [cell envelope] -> r 1361 8 complex [cytoplasm]

10219. r_1362_6_complex_formation
   KLMA_40123_folding [cell envelope] -> r 1362 6 complex [cytoplasm]

10220. r_1363_9_complex_formation
   KLMA_40123_folding [cell envelope] -> r 1363 9 complex [cytoplasm]

10221. r_1364_8_complex_formation
   KLMA_40123_folding [cell envelope] -> r 1364 8 complex [cytoplasm]

10222. r_1365_8_complex_formation
   KLMA_40123_folding [cell envelope] -> r 1365 8 complex [cytoplasm]

10223. r_1367_9_complex_formation
   KLMA_40123_folding [cell envelope] -> r 1367 9 complex [cytoplasm]

10224. r_1368_6_complex_formation
   KLMA_40123_folding [cell envelope] -> r 1368 6 complex [cytoplasm]

10225. r_1369_8_complex_formation
   KLMA_40123_folding [cell envelope] -> r 1369 8 complex [cytoplasm]

10226. r_1370_3_complex_formation
   KLMA_40123_folding [cell envelope] -> r 1370 3 complex [cytoplasm]

10227. r_1371_8_complex_formation
   KLMA_40123_folding [cell envelope] -> r 1371 8 complex [cytoplasm]

10228. r_1373_8_complex_formation
   KLMA_40123_folding [cell envelope] -> r 1373 8 complex [cytoplasm]

10229. r_1374_8_complex_formation
   KLMA_40123_folding [cell envelope] -> r 1374 8 complex [cytoplasm]

10230. r_1375_8_complex_formation
   KLMA_40123_folding [cell envelope] -> r 1375 8 complex [cytoplasm]

10231. r_1376_8_complex_formation
   KLMA_40123_folding [cell envelope] -> r 1376 8 complex [cytoplasm]

10232. r_1377_9_complex_formation
   KLMA_40123_folding [cell envelope] -> r 1377 9 complex [cytoplasm]

10233. r_1378_9_complex_formation
   KLMA_40123_folding [cell envelope] -> r 1378 9 complex [cytoplasm]

10234. r_1379_8_complex_formation
   KLMA_40123_folding [cell envelope] -> r 1379 8 complex [cytoplasm]

10235. r_1401_8_complex_formation
   KLMA_40123_folding [cell envelope] -> r 1401 8 complex [cytoplasm]

10236. r_1402_8_complex_formation
   KLMA_40123_folding [cell envelope] -> r 1402 8 complex [cytoplasm]

10237. r_1403_8_complex_formation
   KLMA_40123_folding [cell envelope] -> r 1403 8 complex [cytoplasm]

10238. r_1420_1_fwd_complex_formation
   KLMA_40123_folding [cell envelope] -> r 1420 1 fwd complex [cytoplasm]

10239. r_1420_1_rvs_complex_formation
   KLMA_40123_folding [cell envelope] -> r 1420 1 rvs complex [cytoplasm]

10240. r_1422_1_fwd_complex_formation
   KLMA_40123_folding [cell envelope] -> r 1422 1 fwd complex [cytoplasm]

10241. r_1422_1_rvs_complex_formation
   KLMA_40123_folding [cell envelope] -> r 1422 1 rvs complex [cytoplasm]

10242. r_1451_2_fwd_complex_formation
   KLMA_40123_folding [cell envelope] -> r 1451 2 fwd complex [cytoplasm]

10243. r_1451_2_rvs_complex_formation
   KLMA_40123_folding [cell envelope] -> r 1451 2 rvs complex [cytoplasm]

10244. r_1453_2_fwd_complex_formation
   KLMA_40123_folding [cell envelope] -> r 1453 2 fwd complex [cytoplasm]

10245. r_1453_2_rvs_complex_formation
   KLMA_40123_folding [cell envelope] -> r 1453 2 rvs complex [cytoplasm]

10246. r_1458_2_fwd_complex_formation
   KLMA_40123_folding [cell envelope] -> r 1458 2 fwd complex [cytoplasm]

10247. r_1458_2_rvs_complex_formation
   KLMA_40123_folding [cell envelope] -> r 1458 2 rvs complex [cytoplasm]

10248. r_1462_1_fwd_complex_formation
   KLMA_40123_folding [cell envelope] -> r 1462 1 fwd complex [cytoplasm]

10249. r_1462_1_rvs_complex_formation
   KLMA_40123_folding [cell envelope] -> r 1462 1 rvs complex [cytoplasm]

10250. r_1463_1_fwd_complex_formation
   KLMA_40123_folding [cell envelope] -> r 1463 1 fwd complex [cytoplasm]

10251. r_1463_1_rvs_complex_formation
   KLMA_40123_folding [cell envelope] -> r 1463 1 rvs complex [cytoplasm]

10252. KLMA_40126 Signal peptidase
   H2O [cytoplasm] + KLMA 40126 translocate 3 [cytoplasm] -> KLMA_40126 [endoplasmic reticulum] + KLMA_40126_sp [endoplasmic reticulum]

10253. KLMA_40126_ERNG_NG_OSTC_complex ER N-glycosylation
   Glucose(3)Mannose(9)GlucoseNAc(2)-PP-dolichol [endoplasmic reticulum] + KLMA_40126 [endoplasmic reticulum] -> dolichyl phosphate[endoplasmic reticulum] + KLMA_40126_G3M9 [endoplasmic reticulum]

10254. KLMA_40126_export sp to cytosol
   KLMA_40126_sp [endoplasmic reticulum] -> KLMA 40126 sp [cytoplasm]

10255. KLMA 40126 M9 ERADM sec Sbh1p Sss1p Ssh1p Cdc48p Ubx2p Ufd1p Npl4p complex
   8 Ubiquitin for Transfer [cytoplasm] + KLMA_40126_M9_misf_G5 [endoplasmic reticulum] -> 8 Ubiquitin [cytoplasm] + KLMA 40126 M9 misf G6 [cytoplasm]

10256. KLMA 40126 M9 ERAD sec Dsk2p Rad23p Png1p Uba1p complex
   KLMA 40126 M9 misf G6 [cytoplasm] -> 2 N-acetyl-alpha-D-glucosamine 1-phosphate [cytoplasm] + 7 D-mannose [endoplasmic reticulum] + KLMA 40126 misfolding [cytoplasm]

10257. KLMA 40126 M8 GNG G4 mature GLER COPI formation Arf1p Gea1p Gea2p Rer1p Erd2p Cop1p Sec26p Sec27p Sec21p Ret2p Sec28p Ret3p
   2 H2O [cytoplasm] + 2 GTP [cytoplasm] + KLMA 40126 M8 GNG G4 mature[Golgi] [Golgi] -> 2 H+ [cytoplasm] + 2 phosphate [cytoplasm] + 2 GDP [cytoplasm] + KLMA 40126 M8 GNG G4 mature COPI G1 [cytoplasm]

10258. KLMA 40126 M8 GNG G4 mature GLER COPI uncoating and fission Rer1p Ret2p Cop1p Sec27p Sec21p Bet1p
   KLMA 40126 M8 GNG G4 mature COPI G1 [cytoplasm] -> KLMA_40126_mature [endoplasmic reticulum]

10259. KLMA_40126_M8_GNG_G4_mature_GLER3_final demand
   KLMA_40126_mature [endoplasmic reticulum] -> KLMA_40126_folding [endoplasmic reticulum membrane]

10260. r_0874_fwd_complex_formation
   KLMA_40126_folding [endoplasmic reticulum membrane] + KLMA_50144_folding [endoplasmic reticulum] -> r 0874 fwd complex [cytoplasm]

10261. r_0874_rvs_complex_formation
   KLMA_40126_folding [endoplasmic reticulum membrane] + KLMA_50144_folding [endoplasmic reticulum] -> r 0874 rvs complex [cytoplasm]

10262. Importing KLMA_40139 into m
   KLMA 40139 peptide [cytoplasm] -> KLMA 40139 peptide [mitochondrion]

10263. export KLMA_40139 subunit from m
   KLMA 40139 subunit [mitochondrion] -> KLMA 40139 subunit [cytoplasm]

10264. KLMA_40147_Post_translation_PSTA_sec_BIP_NEFS_complex
   23 ATP [cytoplasm] + 23 H2O [cytoplasm] + KLMA 40147 translocate 3 [cytoplasm] -> 23 H+ [cytoplasm] + 23 ADP [cytoplasm] + 23 phosphate [cytoplasm] + KLMA_40147 [endoplasmic reticulum]

10265. KLMA_40147_Survaliancecplx formation of misfoled protein_Yos9p_Hrd1p_Hrd3p
   8 Ubiquitin for Transfer [cytoplasm] + KLMA_40147_misf_G5 [endoplasmic reticulum] -> 8 Ubiquitin [cytoplasm] + KLMA 40147 misf G6 [cytoplasm]

10266. KLMA 40147 mature LDSV Arf1p Sec3p Sec5p Sec6p Sec8p Sec10p Sec15p Exo70p Exo84p Sec4p Chc1p Clc1p
   H2O [cytoplasm] + GTP [cytoplasm] + KLMA 40147 mature[Golgi] [Golgi] -> H+ [cytoplasm] + phosphate [cytoplasm] + GDP [cytoplasm] + KLMA_40147_folding [cell envelope]

10267. r_1393_2_complex_formation
   KLMA_40147_folding [cell envelope] -> r 1393 2 complex [cytoplasm]

10268. r_1427_2_fwd_complex_formation
   KLMA_40147_folding [cell envelope] -> r 1427 2 fwd complex [cytoplasm]

10269. r_1427_2_rvs_complex_formation
   KLMA_40147_folding [cell envelope] -> r 1427 2 rvs complex [cytoplasm]

10270. r_1443_2_fwd_complex_formation
   KLMA_40147_folding [cell envelope] -> r 1443 2 fwd complex [cytoplasm]

10271. r_1443_2_rvs_complex_formation
   KLMA_40147_folding [cell envelope] -> r 1443 2 rvs complex [cytoplasm]

10272. r_1708_10_fwd_complex_formation
   KLMA_40147_folding [cell envelope] -> r 1708 10 fwd complex [cytoplasm]

10273. r_1708_10_rvs_complex_formation
   KLMA_40147_folding [cell envelope] -> r 1708 10 rvs complex [cytoplasm]

10274. KLMA_40152_Post_translation_PSTB_sec_Get1_Get2_complex
   KLMA 40152 translocate 2 [cytoplasm] -> KLMA_40152 [endoplasmic reticulum]

10275. KLMA_40152_GPI_G6_M9_Survaliancecplx formation of misfoled protein_Yos9p_Hrd1p_Hrd3p
   8 Ubiquitin for Transfer [cytoplasm] + KLMA_40152_GPI_G6_M9_misf_G5 [endoplasmic reticulum] -> 8 Ubiquitin [cytoplasm] + KLMA 40152 GPI G6 M9 misf G6 [cytoplasm]

10276. KLMA 40152 GPI G6 M9 ERAD sec Dsk2p Rad23p Png1p Uba1p complex
   KLMA 40152 GPI G6 M9 misf G6 [cytoplasm] -> 4 N-acetyl-alpha-D-glucosamine 1-phosphate [cytoplasm] + 14 D-mannose [endoplasmic reticulum] + KLMA 40152 misfolding [cytoplasm]

10277. KLMA 40152 GPI G6 M8 GNG G4 mature CPYI Gga1p Gga2p Arf1p Apl4p Apl2p Apm1p Aps1p Chc1p Clc1p Pep12p Vps45p Vps5p Swa2p
   4 H2O [cytoplasm] + 4 GTP [cytoplasm] + KLMA 40152 GPI G6 M8 GNG G4 mature[Golgi] [Golgi] -> 4 H+ [cytoplasm] + 4 phosphate [cytoplasm] + 4 GDP [cytoplasm] + KLMA 40152 GPI G6 M8 GNG G4 mature CPY G1 [vacuole]

10278. KLMA 40152 GPI G6 M8 GNG G4 mature CPYII Vps4p Vps27p Apl6p Aps3p Apm3p Apl5p Vam3p
   ATP [cytoplasm] + H2O [cytoplasm] + KLMA 40152 GPI G6 M8 GNG G4 mature CPY G1 [vacuole] -> H+ [cytoplasm] + ADP [cytoplasm] + phosphate [cytoplasm] + KLMA 40152 folding [vacuole]

10279. r_1567_1_complex_formation
   KLMA 40152 folding [vacuole] -> r 1567 1 complex [cytoplasm]

10280. r_1627_1_complex_formation
   KLMA 40152 folding [vacuole] -> r 1627 1 complex [cytoplasm]

10281. r_1645_1_complex_formation
   KLMA 40152 folding [vacuole] -> r 1645 1 complex [cytoplasm]

10282. r_1652_1_complex_formation
   KLMA 40152 folding [vacuole] -> r 1652 1 complex [cytoplasm]

10283. r_1656_1_complex_formation
   KLMA 40152 folding [vacuole] -> r 1656 1 complex [cytoplasm]

10284. r_1680_1_complex_formation
   KLMA 40152 folding [vacuole] -> r 1680 1 complex [cytoplasm]

10285. KLMA_40176 Signal peptidase
   H2O [cytoplasm] + KLMA 40176 translocate 3 [cytoplasm] -> KLMA_40176 [endoplasmic reticulum] + KLMA_40176_sp [endoplasmic reticulum]

10286. KLMA_40176_OG_EROG_Pmt2p_Pmt5p_Pmt1p_Pmt6p_Pmt4p_Pmt3p_complex ER O-glycosylation
   2 dolichyl D-mannosyl phosphate [endoplasmic reticulum] + KLMA_40176 [endoplasmic reticulum] -> 2 dolichyl phosphate[endoplasmic reticulum] + KLMA_40176_OG_M1 [endoplasmic reticulum]

10287. KLMA_40176_OG_M1_ERNG_NG_OSTC_complex ER N-glycosylation
   11 Glucose(3)Mannose(9)GlucoseNAc(2)-PP-dolichol [endoplasmic reticulum] + KLMA_40176_OG_M1 [endoplasmic reticulum] -> 11 dolichyl phosphate[endoplasmic reticulum] + KLMA_40176_OG_M1_G3M9 [endoplasmic reticulum]

10288. KLMA_40176_export sp to cytosol
   KLMA_40176_sp [endoplasmic reticulum] -> KLMA 40176 sp [cytoplasm]

10289. KLMA_40176_OG_M1_M9_Survaliancecplx formation of misfoled protein_Yos9p_Hrd1p_Hrd3p
   8 Ubiquitin for Transfer [cytoplasm] + KLMA_40176_OG_M1_M9_misf_G5 [endoplasmic reticulum] -> 8 Ubiquitin [cytoplasm] + KLMA 40176 OG M1 M9 misf G6 [cytoplasm]

10290. KLMA 40176 OG M1 M9 ERAD sec Dsk2p Rad23p Png1p Uba1p complex
   KLMA 40176 OG M1 M9 misf G6 [cytoplasm] -> 22 N-acetyl-alpha-D-glucosamine 1-phosphate [cytoplasm] + 79 D-mannose [endoplasmic reticulum] + KLMA 40176 misfolding [cytoplasm]

10291. KLMA 40176 OG M1 M8 GNG G4 GOG G2 mature LDSV Arf1p Sec3p Sec5p Sec6p Sec8p Sec10p Sec15p Exo70p Exo84p Sec4p Chc1p Clc1p
   H2O [cytoplasm] + GTP [cytoplasm] + KLMA 40176 OG M1 M8 GNG G4 GOG G2 mature[Golgi] [Golgi] -> H+ [cytoplasm] + phosphate [cytoplasm] + GDP [cytoplasm] + KLMA_40176_folding [cell envelope]

10292. r_1243_10_complex_formation
   KLMA_40176_folding [cell envelope] -> r 1243 10 complex [cytoplasm]

10293. r_1256_11_complex_formation
   KLMA_40176_folding [cell envelope] -> r 1256 11 complex [cytoplasm]

10294. r_1297_10_complex_formation
   KLMA_40176_folding [cell envelope] -> r 1297 10 complex [cytoplasm]

10295. Importing KLMA_40178 into mm
   KLMA 40178 peptide [cytoplasm] -> KLMA_40178_peptide [mitochondrial membrane]

10296. export KLMA_40178 subunit from mm
   KLMA_40178_subunit [mitochondrial membrane] -> KLMA 40178 subunit [cytoplasm]

10297. KLMA_40179 Signal peptidase
   H2O [cytoplasm] + KLMA 40179 translocate 3 [cytoplasm] -> KLMA_40179 [endoplasmic reticulum] + KLMA_40179_sp [endoplasmic reticulum]

10298. KLMA_40179_OG_EROG_Pmt2p_Pmt5p_Pmt1p_Pmt6p_Pmt4p_Pmt3p_complex ER O-glycosylation
   dolichyl D-mannosyl phosphate [endoplasmic reticulum] + KLMA_40179 [endoplasmic reticulum] -> dolichyl phosphate[endoplasmic reticulum] + KLMA_40179_OG_M1 [endoplasmic reticulum]

10299. KLMA_40179_export sp to cytosol
   KLMA_40179_sp [endoplasmic reticulum] -> KLMA 40179 sp [cytoplasm]

10300. KLMA_40179_OG_M1_Survaliancecplx formation of misfoled protein_Yos9p_Hrd1p_Hrd3p
   8 Ubiquitin for Transfer [cytoplasm] + KLMA_40179_OG_M1_misf_G5 [endoplasmic reticulum] -> 8 Ubiquitin [cytoplasm] + KLMA 40179 OG M1 misf G6 [cytoplasm]

10301. KLMA 40179 OG M1 ERAD sec Dsk2p Rad23p Png1p Uba1p complex
   KLMA 40179 OG M1 misf G6 [cytoplasm] -> D-mannose [endoplasmic reticulum] + KLMA 40179 misfolding [cytoplasm]

10302. KLMA 40179 OG M1 GOG G2 mature LDSV Arf1p Sec3p Sec5p Sec6p Sec8p Sec10p Sec15p Exo70p Exo84p Sec4p Chc1p Clc1p
   H2O [cytoplasm] + GTP [cytoplasm] + KLMA 40179 OG M1 GOG G2 mature[Golgi] [Golgi] -> H+ [cytoplasm] + phosphate [cytoplasm] + GDP [cytoplasm] + KLMA_40179_folding [cell envelope]

10303. r_0348_1_complex_formation
   KLMA_40179_folding [cell envelope] -> r 0348 1 complex [cytoplasm]

10304. r_0361_1_complex_formation
   KLMA_40179_folding [cell envelope] -> r 0361 1 complex [cytoplasm]

10305. r_0382_1_complex_formation
   KLMA_40179_folding [cell envelope] -> r 0382 1 complex [cytoplasm]

10306. r_0384_1_fwd_complex_formation
   KLMA_40179_folding [cell envelope] -> r 0384 1 fwd complex [cytoplasm]

10307. r_0384_1_rvs_complex_formation
   KLMA_40179_folding [cell envelope] -> r 0384 1 rvs complex [cytoplasm]

10308. r_0385_1_fwd_complex_formation
   KLMA_40179_folding [cell envelope] -> r 0385 1 fwd complex [cytoplasm]

10309. r_0385_1_rvs_complex_formation
   KLMA_40179_folding [cell envelope] -> r 0385 1 rvs complex [cytoplasm]

10310. KLMA_40217 Signal peptidase
   H2O [cytoplasm] + KLMA 40217 translocate 3 [cytoplasm] -> KLMA_40217 [endoplasmic reticulum] + KLMA_40217_sp [endoplasmic reticulum]

10311. KLMA_40217_OG_EROG_Pmt2p_Pmt5p_Pmt1p_Pmt6p_Pmt4p_Pmt3p_complex ER O-glycosylation
   dolichyl D-mannosyl phosphate [endoplasmic reticulum] + KLMA_40217 [endoplasmic reticulum] -> dolichyl phosphate[endoplasmic reticulum] + KLMA_40217_OG_M1 [endoplasmic reticulum]

10312. KLMA_40217_OG_M1_ERNG_NG_OSTC_complex ER N-glycosylation
   5 Glucose(3)Mannose(9)GlucoseNAc(2)-PP-dolichol [endoplasmic reticulum] + KLMA_40217_OG_M1 [endoplasmic reticulum] -> 5 dolichyl phosphate[endoplasmic reticulum] + KLMA_40217_OG_M1_G3M9 [endoplasmic reticulum]

10313. KLMA_40217_export sp to cytosol
   KLMA_40217_sp [endoplasmic reticulum] -> KLMA 40217 sp [cytoplasm]

10314. KLMA_40217_OG_M1_M9_Survaliancecplx formation of misfoled protein_Yos9p_Hrd1p_Hrd3p
   8 Ubiquitin for Transfer [cytoplasm] + KLMA_40217_OG_M1_M9_misf_G5 [endoplasmic reticulum] -> 8 Ubiquitin [cytoplasm] + KLMA 40217 OG M1 M9 misf G6 [cytoplasm]

10315. KLMA 40217 OG M1 M9 ERAD sec Dsk2p Rad23p Png1p Uba1p complex
   KLMA 40217 OG M1 M9 misf G6 [cytoplasm] -> 10 N-acetyl-alpha-D-glucosamine 1-phosphate [cytoplasm] + 36 D-mannose [endoplasmic reticulum] + KLMA 40217 misfolding [cytoplasm]

10316. KLMA 40217 OG M1 M8 GNG G4 GOG G2 mature LDSV Arf1p Sec3p Sec5p Sec6p Sec8p Sec10p Sec15p Exo70p Exo84p Sec4p Chc1p Clc1p
   H2O [cytoplasm] + GTP [cytoplasm] + KLMA 40217 OG M1 M8 GNG G4 GOG G2 mature[Golgi] [Golgi] -> H+ [cytoplasm] + phosphate [cytoplasm] + GDP [cytoplasm] + KLMA_40217_folding [cell envelope]

10317. r_0121_1_complex_formation
   KLMA_40217_folding [cell envelope] -> r 0121 1 complex [cytoplasm]

10318. Importing KLMA_40238 into m
   KLMA 40238 peptide [cytoplasm] -> KLMA 40238 peptide [mitochondrion]

10319. export KLMA_40238 subunit from m
   KLMA 40238 subunit [mitochondrion] -> KLMA 40238 subunit [cytoplasm]

10320. KLMA_40244_Post_translation_PSTA_sec_BIP_NEFS_complex
   37 ATP [cytoplasm] + 37 H2O [cytoplasm] + KLMA 40244 translocate 3 [cytoplasm] -> 37 H+ [cytoplasm] + 37 ADP [cytoplasm] + 37 phosphate [cytoplasm] + KLMA_40244 [endoplasmic reticulum]

10321. KLMA_40244_Survaliancecplx formation of misfoled protein_Yos9p_Hrd1p_Hrd3p
   8 Ubiquitin for Transfer [cytoplasm] + KLMA_40244_misf_G5 [endoplasmic reticulum] -> 8 Ubiquitin [cytoplasm] + KLMA 40244 misf G6 [cytoplasm]

10322. KLMA 40244 mature LDSV Arf1p Sec3p Sec5p Sec6p Sec8p Sec10p Sec15p Exo70p Exo84p Sec4p Chc1p Clc1p
   H2O [cytoplasm] + GTP [cytoplasm] + KLMA 40244 mature[Golgi] [Golgi] -> H+ [cytoplasm] + phosphate [cytoplasm] + GDP [cytoplasm] + KLMA_40244_folding [cell envelope]

10323. r_1220_3_complex_formation
   KLMA_40244_folding [cell envelope] -> r 1220 3 complex [cytoplasm]

10324. r_1221_2_complex_formation
   KLMA_40244_folding [cell envelope] -> r 1221 2 complex [cytoplasm]

10325. r_1224_2_complex_formation
   KLMA_40244_folding [cell envelope] -> r 1224 2 complex [cytoplasm]

10326. r_1226_2_complex_formation
   KLMA_40244_folding [cell envelope] -> r 1226 2 complex [cytoplasm]

10327. r_1233_2_complex_formation
   KLMA_40244_folding [cell envelope] -> r 1233 2 complex [cytoplasm]

10328. r_1235_2_complex_formation
   KLMA_40244_folding [cell envelope] -> r 1235 2 complex [cytoplasm]

10329. r_1237_2_complex_formation
   KLMA_40244_folding [cell envelope] -> r 1237 2 complex [cytoplasm]

10330. r_1238_3_complex_formation
   KLMA_40244_folding [cell envelope] -> r 1238 3 complex [cytoplasm]

10331. r_1239_2_complex_formation
   KLMA_40244_folding [cell envelope] -> r 1239 2 complex [cytoplasm]

10332. r_1243_5_complex_formation
   KLMA_40244_folding [cell envelope] -> r 1243 5 complex [cytoplasm]

10333. r_1244_3_complex_formation
   KLMA_40244_folding [cell envelope] -> r 1244 3 complex [cytoplasm]

10334. r_1245_2_complex_formation
   KLMA_40244_folding [cell envelope] -> r 1245 2 complex [cytoplasm]

10335. r_1246_3_complex_formation
   KLMA_40244_folding [cell envelope] -> r 1246 3 complex [cytoplasm]

10336. r_1247_2_complex_formation
   KLMA_40244_folding [cell envelope] -> r 1247 2 complex [cytoplasm]

10337. r_1248_6_complex_formation
   KLMA_40244_folding [cell envelope] -> r 1248 6 complex [cytoplasm]

10338. r_1249_2_complex_formation
   KLMA_40244_folding [cell envelope] -> r 1249 2 complex [cytoplasm]

10339. r_1250_3_complex_formation
   KLMA_40244_folding [cell envelope] -> r 1250 3 complex [cytoplasm]

10340. r_1251_2_complex_formation
   KLMA_40244_folding [cell envelope] -> r 1251 2 complex [cytoplasm]

10341. r_1252_3_complex_formation
   KLMA_40244_folding [cell envelope] -> r 1252 3 complex [cytoplasm]

10342. r_1253_2_complex_formation
   KLMA_40244_folding [cell envelope] -> r 1253 2 complex [cytoplasm]

10343. r_1254_3_complex_formation
   KLMA_40244_folding [cell envelope] -> r 1254 3 complex [cytoplasm]

10344. r_1255_2_complex_formation
   KLMA_40244_folding [cell envelope] -> r 1255 2 complex [cytoplasm]

10345. r_1256_6_complex_formation
   KLMA_40244_folding [cell envelope] -> r 1256 6 complex [cytoplasm]

10346. r_1257_2_complex_formation
   KLMA_40244_folding [cell envelope] -> r 1257 2 complex [cytoplasm]

10347. r_1258_3_complex_formation
   KLMA_40244_folding [cell envelope] -> r 1258 3 complex [cytoplasm]

10348. r_1259_2_complex_formation
   KLMA_40244_folding [cell envelope] -> r 1259 2 complex [cytoplasm]

10349. r_1260_6_complex_formation
   KLMA_40244_folding [cell envelope] -> r 1260 6 complex [cytoplasm]

10350. r_1261_2_complex_formation
   KLMA_40244_folding [cell envelope] -> r 1261 2 complex [cytoplasm]

10351. r_1262_3_complex_formation
   KLMA_40244_folding [cell envelope] -> r 1262 3 complex [cytoplasm]

10352. r_1263_2_complex_formation
   KLMA_40244_folding [cell envelope] -> r 1263 2 complex [cytoplasm]

10353. r_1264_3_complex_formation
   KLMA_40244_folding [cell envelope] -> r 1264 3 complex [cytoplasm]

10354. r_1265_2_complex_formation
   KLMA_40244_folding [cell envelope] -> r 1265 2 complex [cytoplasm]

10355. r_1266_3_complex_formation
   KLMA_40244_folding [cell envelope] -> r 1266 3 complex [cytoplasm]

10356. r_1267_2_complex_formation
   KLMA_40244_folding [cell envelope] -> r 1267 2 complex [cytoplasm]

10357. r_1268_3_complex_formation
   KLMA_40244_folding [cell envelope] -> r 1268 3 complex [cytoplasm]

10358. r_1269_2_complex_formation
   KLMA_40244_folding [cell envelope] -> r 1269 2 complex [cytoplasm]

10359. r_1270_3_complex_formation
   KLMA_40244_folding [cell envelope] -> r 1270 3 complex [cytoplasm]

10360. r_1271_2_complex_formation
   KLMA_40244_folding [cell envelope] -> r 1271 2 complex [cytoplasm]

10361. r_1272_3_complex_formation
   KLMA_40244_folding [cell envelope] -> r 1272 3 complex [cytoplasm]

10362. r_1273_2_complex_formation
   KLMA_40244_folding [cell envelope] -> r 1273 2 complex [cytoplasm]

10363. r_1274_3_complex_formation
   KLMA_40244_folding [cell envelope] -> r 1274 3 complex [cytoplasm]

10364. r_1275_2_complex_formation
   KLMA_40244_folding [cell envelope] -> r 1275 2 complex [cytoplasm]

10365. r_1282_3_complex_formation
   KLMA_40244_folding [cell envelope] -> r 1282 3 complex [cytoplasm]

10366. r_1283_2_complex_formation
   KLMA_40244_folding [cell envelope] -> r 1283 2 complex [cytoplasm]

10367. r_1284_3_complex_formation
   KLMA_40244_folding [cell envelope] -> r 1284 3 complex [cytoplasm]

10368. r_1285_2_complex_formation
   KLMA_40244_folding [cell envelope] -> r 1285 2 complex [cytoplasm]

10369. r_1293_2_complex_formation
   KLMA_40244_folding [cell envelope] -> r 1293 2 complex [cytoplasm]

10370. r_1294_3_complex_formation
   KLMA_40244_folding [cell envelope] -> r 1294 3 complex [cytoplasm]

10371. r_1295_2_complex_formation
   KLMA_40244_folding [cell envelope] -> r 1295 2 complex [cytoplasm]

10372. r_1297_5_complex_formation
   KLMA_40244_folding [cell envelope] -> r 1297 5 complex [cytoplasm]

10373. KLMA_40245_Post_translation_PSTA_sec_BIP_NEFS_complex
   38 ATP [cytoplasm] + 38 H2O [cytoplasm] + KLMA 40245 translocate 3 [cytoplasm] -> 38 H+ [cytoplasm] + 38 ADP [cytoplasm] + 38 phosphate [cytoplasm] + KLMA_40245 [endoplasmic reticulum]

10374. KLMA_40245_Survaliancecplx formation of misfoled protein_Yos9p_Hrd1p_Hrd3p
   8 Ubiquitin for Transfer [cytoplasm] + KLMA_40245_misf_G5 [endoplasmic reticulum] -> 8 Ubiquitin [cytoplasm] + KLMA 40245 misf G6 [cytoplasm]

10375. KLMA 40245 mature LDSV Arf1p Sec3p Sec5p Sec6p Sec8p Sec10p Sec15p Exo70p Exo84p Sec4p Chc1p Clc1p
   H2O [cytoplasm] + GTP [cytoplasm] + KLMA 40245 mature[Golgi] [Golgi] -> H+ [cytoplasm] + phosphate [cytoplasm] + GDP [cytoplasm] + KLMA_40245_folding [cell envelope]

10376. r_1220_4_complex_formation
   KLMA_40245_folding [cell envelope] -> r 1220 4 complex [cytoplasm]

10377. r_1221_3_complex_formation
   KLMA_40245_folding [cell envelope] -> r 1221 3 complex [cytoplasm]

10378. r_1224_3_complex_formation
   KLMA_40245_folding [cell envelope] -> r 1224 3 complex [cytoplasm]

10379. r_1226_3_complex_formation
   KLMA_40245_folding [cell envelope] -> r 1226 3 complex [cytoplasm]

10380. r_1233_3_complex_formation
   KLMA_40245_folding [cell envelope] -> r 1233 3 complex [cytoplasm]

10381. r_1235_3_complex_formation
   KLMA_40245_folding [cell envelope] -> r 1235 3 complex [cytoplasm]

10382. r_1237_3_complex_formation
   KLMA_40245_folding [cell envelope] -> r 1237 3 complex [cytoplasm]

10383. r_1238_4_complex_formation
   KLMA_40245_folding [cell envelope] -> r 1238 4 complex [cytoplasm]

10384. r_1239_3_complex_formation
   KLMA_40245_folding [cell envelope] -> r 1239 3 complex [cytoplasm]

10385. r_1243_6_complex_formation
   KLMA_40245_folding [cell envelope] -> r 1243 6 complex [cytoplasm]

10386. r_1244_4_complex_formation
   KLMA_40245_folding [cell envelope] -> r 1244 4 complex [cytoplasm]

10387. r_1245_3_complex_formation
   KLMA_40245_folding [cell envelope] -> r 1245 3 complex [cytoplasm]

10388. r_1246_4_complex_formation
   KLMA_40245_folding [cell envelope] -> r 1246 4 complex [cytoplasm]

10389. r_1247_3_complex_formation
   KLMA_40245_folding [cell envelope] -> r 1247 3 complex [cytoplasm]

10390. r_1248_7_complex_formation
   KLMA_40245_folding [cell envelope] -> r 1248 7 complex [cytoplasm]

10391. r_1249_3_complex_formation
   KLMA_40245_folding [cell envelope] -> r 1249 3 complex [cytoplasm]

10392. r_1250_4_complex_formation
   KLMA_40245_folding [cell envelope] -> r 1250 4 complex [cytoplasm]

10393. r_1251_3_complex_formation
   KLMA_40245_folding [cell envelope] -> r 1251 3 complex [cytoplasm]

10394. r_1252_4_complex_formation
   KLMA_40245_folding [cell envelope] -> r 1252 4 complex [cytoplasm]

10395. r_1253_3_complex_formation
   KLMA_40245_folding [cell envelope] -> r 1253 3 complex [cytoplasm]

10396. r_1254_4_complex_formation
   KLMA_40245_folding [cell envelope] -> r 1254 4 complex [cytoplasm]

10397. r_1255_3_complex_formation
   KLMA_40245_folding [cell envelope] -> r 1255 3 complex [cytoplasm]

10398. r_1256_7_complex_formation
   KLMA_40245_folding [cell envelope] -> r 1256 7 complex [cytoplasm]

10399. r_1257_3_complex_formation
   KLMA_40245_folding [cell envelope] -> r 1257 3 complex [cytoplasm]

10400. r_1258_4_complex_formation
   KLMA_40245_folding [cell envelope] -> r 1258 4 complex [cytoplasm]

10401. r_1259_3_complex_formation
   KLMA_40245_folding [cell envelope] -> r 1259 3 complex [cytoplasm]

10402. r_1260_7_complex_formation
   KLMA_40245_folding [cell envelope] -> r 1260 7 complex [cytoplasm]

10403. r_1261_3_complex_formation
   KLMA_40245_folding [cell envelope] -> r 1261 3 complex [cytoplasm]

10404. r_1262_4_complex_formation
   KLMA_40245_folding [cell envelope] -> r 1262 4 complex [cytoplasm]

10405. r_1263_3_complex_formation
   KLMA_40245_folding [cell envelope] -> r 1263 3 complex [cytoplasm]

10406. r_1264_4_complex_formation
   KLMA_40245_folding [cell envelope] -> r 1264 4 complex [cytoplasm]

10407. r_1265_3_complex_formation
   KLMA_40245_folding [cell envelope] -> r 1265 3 complex [cytoplasm]

10408. r_1266_4_complex_formation
   KLMA_40245_folding [cell envelope] -> r 1266 4 complex [cytoplasm]

10409. r_1267_3_complex_formation
   KLMA_40245_folding [cell envelope] -> r 1267 3 complex [cytoplasm]

10410. r_1268_4_complex_formation
   KLMA_40245_folding [cell envelope] -> r 1268 4 complex [cytoplasm]

10411. r_1269_3_complex_formation
   KLMA_40245_folding [cell envelope] -> r 1269 3 complex [cytoplasm]

10412. r_1270_4_complex_formation
   KLMA_40245_folding [cell envelope] -> r 1270 4 complex [cytoplasm]

10413. r_1271_3_complex_formation
   KLMA_40245_folding [cell envelope] -> r 1271 3 complex [cytoplasm]

10414. r_1272_4_complex_formation
   KLMA_40245_folding [cell envelope] -> r 1272 4 complex [cytoplasm]

10415. r_1273_3_complex_formation
   KLMA_40245_folding [cell envelope] -> r 1273 3 complex [cytoplasm]

10416. r_1274_4_complex_formation
   KLMA_40245_folding [cell envelope] -> r 1274 4 complex [cytoplasm]

10417. r_1275_3_complex_formation
   KLMA_40245_folding [cell envelope] -> r 1275 3 complex [cytoplasm]

10418. r_1282_4_complex_formation
   KLMA_40245_folding [cell envelope] -> r 1282 4 complex [cytoplasm]

10419. r_1283_3_complex_formation
   KLMA_40245_folding [cell envelope] -> r 1283 3 complex [cytoplasm]

10420. r_1284_4_complex_formation
   KLMA_40245_folding [cell envelope] -> r 1284 4 complex [cytoplasm]

10421. r_1285_3_complex_formation
   KLMA_40245_folding [cell envelope] -> r 1285 3 complex [cytoplasm]

10422. r_1293_3_complex_formation
   KLMA_40245_folding [cell envelope] -> r 1293 3 complex [cytoplasm]

10423. r_1294_4_complex_formation
   KLMA_40245_folding [cell envelope] -> r 1294 4 complex [cytoplasm]

10424. r_1295_3_complex_formation
   KLMA_40245_folding [cell envelope] -> r 1295 3 complex [cytoplasm]

10425. r_1297_6_complex_formation
   KLMA_40245_folding [cell envelope] -> r 1297 6 complex [cytoplasm]

10426. KLMA_40257 Signal peptidase
   H2O [cytoplasm] + KLMA 40257 translocate 3 [cytoplasm] -> KLMA_40257 [endoplasmic reticulum] + KLMA_40257_sp [endoplasmic reticulum]

10427. KLMA_40257_ERNG_NG_OSTC_complex ER N-glycosylation
   2 Glucose(3)Mannose(9)GlucoseNAc(2)-PP-dolichol [endoplasmic reticulum] + KLMA_40257 [endoplasmic reticulum] -> 2 dolichyl phosphate[endoplasmic reticulum] + KLMA_40257_G3M9 [endoplasmic reticulum]

10428. KLMA_40257_export sp to cytosol
   KLMA_40257_sp [endoplasmic reticulum] -> KLMA 40257 sp [cytoplasm]

10429. KLMA 40257 M9 ERADM sec Sbh1p Sss1p Ssh1p Cdc48p Ubx2p Ufd1p Npl4p complex
   8 Ubiquitin for Transfer [cytoplasm] + KLMA_40257_M9_misf_G5 [endoplasmic reticulum] -> 8 Ubiquitin [cytoplasm] + KLMA 40257 M9 misf G6 [cytoplasm]

10430. KLMA 40257 M9 ERAD sec Dsk2p Rad23p Png1p Uba1p complex
   KLMA 40257 M9 misf G6 [cytoplasm] -> 4 N-acetyl-alpha-D-glucosamine 1-phosphate [cytoplasm] + 14 D-mannose [endoplasmic reticulum] + KLMA 40257 misfolding [cytoplasm]

10431. KLMA 40257 M8 GNG G4 mature GLER COPI formation Arf1p Gea1p Gea2p Rer1p Erd2p Cop1p Sec26p Sec27p Sec21p Ret2p Sec28p Ret3p
   2 H2O [cytoplasm] + 2 GTP [cytoplasm] + KLMA 40257 M8 GNG G4 mature[Golgi] [Golgi] -> 2 H+ [cytoplasm] + 2 phosphate [cytoplasm] + 2 GDP [cytoplasm] + KLMA 40257 M8 GNG G4 mature COPI G1 [cytoplasm]

10432. KLMA 40257 M8 GNG G4 mature GLER COPI uncoating and fission Rer1p Ret2p Cop1p Sec27p Sec21p Bet1p
   KLMA 40257 M8 GNG G4 mature COPI G1 [cytoplasm] -> KLMA_40257_mature [endoplasmic reticulum]

10433. KLMA_40257_M8_GNG_G4_mature_GLER3_final demand
   KLMA_40257_mature [endoplasmic reticulum] -> KLMA_40257_folding [endoplasmic reticulum membrane]

10434. r_0908_4_fwd_complex_formation
   KLMA_40257_folding [endoplasmic reticulum membrane] -> r 0908 4 fwd complex [cytoplasm]

10435. r_0908_4_rvs_complex_formation
   KLMA_40257_folding [endoplasmic reticulum membrane] -> r 0908 4 rvs complex [cytoplasm]

10436. Importing KLMA_40259 into m
   KLMA 40259 peptide [cytoplasm] -> KLMA 40259 peptide [mitochondrion]

10437. export KLMA_40259 subunit from m
   KLMA 40259 subunit [mitochondrion] -> KLMA 40259 subunit [cytoplasm]

10438. KLMA_40266_Post_translation_PSTA_sec_BIP_NEFS_complex
   20 ATP [cytoplasm] + 20 H2O [cytoplasm] + KLMA 40266 translocate 3 [cytoplasm] -> 20 H+ [cytoplasm] + 20 ADP [cytoplasm] + 20 phosphate [cytoplasm] + KLMA_40266 [endoplasmic reticulum]

10439. KLMA_40266_Survaliancecplx formation of misfoled protein_Yos9p_Hrd1p_Hrd3p
   8 Ubiquitin for Transfer [cytoplasm] + KLMA_40266_misf_G5 [endoplasmic reticulum] -> 8 Ubiquitin [cytoplasm] + KLMA 40266 misf G6 [cytoplasm]

10440. KLMA 40266 mature GLER COPI formation Arf1p Gea1p Gea2p Rer1p Erd2p Cop1p Sec26p Sec27p Sec21p Ret2p Sec28p Ret3p
   2 H2O [cytoplasm] + 2 GTP [cytoplasm] + KLMA 40266 mature[Golgi] [Golgi] -> 2 H+ [cytoplasm] + 2 phosphate [cytoplasm] + 2 GDP [cytoplasm] + KLMA 40266 mature COPI G1 [cytoplasm]

10441. KLMA 40266 mature GLER COPI uncoating and fission Rer1p Ret2p Cop1p Sec27p Sec21p Bet1p
   KLMA 40266 mature COPI G1 [cytoplasm] -> KLMA_40266_mature [endoplasmic reticulum]

10442. KLMA_40267 Signal peptidase
   H2O [cytoplasm] + KLMA 40267 translocate 3 [cytoplasm] -> KLMA_40267 [endoplasmic reticulum] + KLMA_40267_sp [endoplasmic reticulum]

10443. KLMA_40267_OG_EROG_Pmt2p_Pmt5p_Pmt1p_Pmt6p_Pmt4p_Pmt3p_complex ER O-glycosylation
   dolichyl D-mannosyl phosphate [endoplasmic reticulum] + KLMA_40267 [endoplasmic reticulum] -> dolichyl phosphate[endoplasmic reticulum] + KLMA_40267_OG_M1 [endoplasmic reticulum]

10444. KLMA_40267_OG_M1_ERNG_NG_OSTC_complex ER N-glycosylation
   2 Glucose(3)Mannose(9)GlucoseNAc(2)-PP-dolichol [endoplasmic reticulum] + KLMA_40267_OG_M1 [endoplasmic reticulum] -> 2 dolichyl phosphate[endoplasmic reticulum] + KLMA_40267_OG_M1_G3M9 [endoplasmic reticulum]

10445. KLMA_40267_export sp to cytosol
   KLMA_40267_sp [endoplasmic reticulum] -> KLMA 40267 sp [cytoplasm]

10446. KLMA_40267_OG_M1_M9_Survaliancecplx formation of misfoled protein_Yos9p_Hrd1p_Hrd3p
   8 Ubiquitin for Transfer [cytoplasm] + KLMA_40267_OG_M1_M9_misf_G5 [endoplasmic reticulum] -> 8 Ubiquitin [cytoplasm] + KLMA 40267 OG M1 M9 misf G6 [cytoplasm]

10447. KLMA 40267 OG M1 M9 ERAD sec Dsk2p Rad23p Png1p Uba1p complex
   KLMA 40267 OG M1 M9 misf G6 [cytoplasm] -> 4 N-acetyl-alpha-D-glucosamine 1-phosphate [cytoplasm] + 15 D-mannose [endoplasmic reticulum] + KLMA 40267 misfolding [cytoplasm]

10448. KLMA_40309 Signal peptidase
   H2O [cytoplasm] + KLMA 40309 translocate 3 [cytoplasm] -> KLMA_40309 [endoplasmic reticulum] + KLMA_40309_sp [endoplasmic reticulum]

10449. KLMA_40309_export sp to cytosol
   KLMA_40309_sp [endoplasmic reticulum] -> KLMA 40309 sp [cytoplasm]

10450. KLMA_40309_ERADM_sec_Sbh1p_Sss1p_Ssh1p_Cdc48p_Ubx2p_Ufd1p_Npl4p_complex
   8 Ubiquitin for Transfer [cytoplasm] + KLMA_40309_misf_G5 [endoplasmic reticulum] -> 8 Ubiquitin [cytoplasm] + KLMA 40309 misf G6 [cytoplasm]

10451. KLMA 40309 mature GLER COPI formation Arf1p Gea1p Gea2p Rer1p Erd2p Cop1p Sec26p Sec27p Sec21p Ret2p Sec28p Ret3p
   2 H2O [cytoplasm] + 2 GTP [cytoplasm] + KLMA 40309 mature[Golgi] [Golgi] -> 2 H+ [cytoplasm] + 2 phosphate [cytoplasm] + 2 GDP [cytoplasm] + KLMA 40309 mature COPI G1 [cytoplasm]

10452. KLMA 40309 mature GLER COPI uncoating and fission Rer1p Ret2p Cop1p Sec27p Sec21p Bet1p
   KLMA 40309 mature COPI G1 [cytoplasm] -> KLMA_40309_mature [endoplasmic reticulum]

10453. KLMA_40309_mature_GLER3_final demand
   KLMA_40309_mature [endoplasmic reticulum] -> KLMA_40309_folding [endoplasmic reticulum membrane]

10454. r_1223_19_complex_formation
   KLMA_40309_folding [endoplasmic reticulum membrane] -> r 1223 19 complex [cytoplasm]

10455. r_1225_19_complex_formation
   KLMA_40309_folding [endoplasmic reticulum membrane] -> r 1225 19 complex [cytoplasm]

10456. r_1227_18_complex_formation
   KLMA_40309_folding [endoplasmic reticulum membrane] -> r 1227 18 complex [cytoplasm]

10457. r_1229_18_complex_formation
   KLMA_40309_folding [endoplasmic reticulum membrane] -> r 1229 18 complex [cytoplasm]

Subsystem: Transport